Glycine and Serine Metabolism in an organism or community that the file does not name
Subsystem of GCF_001423925 (apachecolab/GEM-Generation-Pipeline), a genome-scale metabolic model of an organism or community that the file does not name. It holds 11 reactions and 13 genes.
The model file names no subsystems; reactions are grouped by the subsystem or pathway that their identifiers have in BiGG, VMH, KEGG or MetaCyc, so a group may be only a fragment of its pathway.

1. Alanine glyoxylate aminotransferase  irreversible (AGTi), EC 2.6.1.44
   L-Alanine + Glyoxylate ⇌ Glycine + Pyruvate  (cytosol)
   Genes: WP_055968148.1
   Rhea 24248, 24249; KEGG R00369; MetaNetX MNXR95618

2. Glycine hydroxymethyltransferase, reversible (GHMT2r), EC 2.1.2.1
   L-Serine + 5,6,7,8-Tetrahydrofolate ⇌ Glycine + H2O + 5,10-Methylenetetrahydrofolate  (cytosol)
   Genes: WP_023469510.1
   Rhea 15481, 15482; KEGG R00945; MetaNetX MNXR100142

3. Glycine C-acetyltransferase (GLYAT), EC 2.3.1.29, 2.3.1.37
   Acetyl-CoA + Glycine ⇌ L-2-Amino-3-oxobutanoate + Coenzyme A  (cytosol)
   Genes: WP_055967107.1
   Rhea 20736, 20737; KEGG R00371; MetaNetX MNXR100313

4. D-serine dehydrogenase (DSERDHr)
   Nicotinamide adenine dinucleotide phosphate + D-Serine ⇌ 2-Aminomalonate semialdehyde + H+ + Nicotinamide adenine dinucleotide phosphate - reduced  (cytosol)
   Genes: WP_055968128.1
   Rhea 30107, 30108; MetaNetX MNXR97797

5. L-serine dehydrogenase (LSERDHr), EC 1.1.1.276
   Nicotinamide adenine dinucleotide phosphate + L-Serine ⇌ 2-Aminomalonate semialdehyde + H+ + Nicotinamide adenine dinucleotide phosphate - reduced  (cytosol)
   Genes: WP_023468374.1 or WP_055968128.1
   Rhea 21596, 21597; KEGG R06126; MetaNetX MNXR101242

6. Glycerate kinase (GLYCK2), EC 2.7.1.165, 2.7.1.31
   ATP + (R)-Glycerate → D-Glycerate 2-phosphate + ADP + H+  (cytosol)
   Genes: WP_055969110.1
   Rhea 27377, 27378; KEGG R08572; MetaNetX MNXR100329

7. Phosphoglycerate dehydrogenase (PGCD), EC 1.1.1.95
   3-Phospho-D-glycerate + Nicotinamide adenine dinucleotide → 3-Phosphohydroxypyruvate + H+ + Nicotinamide adenine dinucleotide - reduced  (cytosol)
   Genes: WP_035397012.1
   Rhea 12641, 12642; KEGG R01513; MetaNetX MNXR102527

8. Phosphoserine transaminase (PSERT), EC 2.6.1.52
   3-Phosphohydroxypyruvate + L-Glutamate → 2-Oxoglutarate + O-Phospho-L-serine  (cytosol)
   Genes: WP_055968148.1 or WP_055968434.1
   Rhea 14329, 14330; KEGG R04173; MetaNetX MNXR103225

9. Sarcosine oxidase (SARCOX), EC 1.5.3.1
   H2O + O2 + Sarcosine → Formaldehyde + Glycine + Hydrogen peroxide  (cytosol)
   Genes: WP_055967300.1 or WP_055967502.1
   Rhea 13313, 13314; KEGG R00610; MetaNetX MNXR104272

10. L-serine deaminase (SERD_L), EC 4.3.1.15, 4.3.1.17, 4.3.1.19
   L-Serine → Ammonium + Pyruvate  (cytosol)
   Genes: WP_023468754.1 and WP_023468755.1
   Rhea 19169, 19170; KEGG R00220, R00223; MetaNetX MNXR104339

11. L-threonine dehydrogenase (THRD), EC 1.1.1.103
   Nicotinamide adenine dinucleotide + L-Threonine → L-2-Amino-3-oxobutanoate + H+ + Nicotinamide adenine dinucleotide - reduced  (cytosol)
   Genes: WP_023467708.1
   Rhea 13161, 13162; KEGG R01465; MetaNetX MNXR103402